AGORA2 Streptococcus agalactiae CJB111: Glyoxylate and dicarboxylate metabolism
Organism: Streptococcus agalactiae CJB111
4 reactions and 4 genes.

1. Glyoxylate Oxidase
   glyoxylate + H2O + NAD+ -> 2 H+ + NADH + oxalate(2-)  (cytosol)
   Genes: WP_000323650.1

2. Glycolate dehydrogenase (NAD), EC 1.1.1.26
   glyoxylate + H+ + NADH -> glycolate + NAD+  (cytosol)
   Genes: (SAM_RS06130 and SAM_RS06130) or SAM_RS06130

3. Glycolate Dehydrogenase (NADP), EC 1.1.1.79
   glyoxylate + H+ + NADPH -> glycolate + NADP+  (cytosol)
   Genes: SAM_RS06130 and SAM_RS06130

4. hydroxypyruvate isomerase, EC 5.3.1.22
   3-hydroxypyruvate <-> 2-Hydroxy-3-oxopropanoate  (cytosol)
   Genes: lacA [WP_000152527.1] or WP_000686152.1

Genes: WP_000323650.1, SAM_RS06130, lacA, WP_000686152.1